One subsystem of Path2Models BMID000000142664, a genome-scale metabolic model of Chlamydia trachomatis F/SW5: 13 reactions and 15 genes.
The model assigns no subsystems; reactions are grouped by the KEGG pathway of their KEGG reaction, so a group may be only a fragment of its pathway. Arrows are two-way because the pipeline did not curate directions.

reaction | equation | compartment | EC | gene rule | PMID
UDP-N-acetylmuramoyl-L-alanyl-D-glutamyl-meso-2,6-diaminoheptanedioate:D-alanyl-D-alanine ligase(ADP-forming) | H(+) + UDP-N-acetylmuramoyl-L-alanyl-D-glutamyl-6-carboxy-L-lysyl-D-alanyl-D-alanine + ADP + phosphate <-> UDP-N-acetylmuramoyl-L-alanyl-D-gamma-glutamyl-meso-2,6-diaminoheptanedioate(4-) + ATP + D-alanyl-D-alanine | intracellular | 6.3.2.10, 6.3.2.15 | FSW5_7681 or MetaCyc_GJU4_805_MONOMER | -
UDP-N-acetylmuramoyl-L-alanyl-D-glutamyl-L-lysine:alanyl-D-alanine ligase (ADP-forming) | H(+) + ADP + UDP-N-acetyl-alpha-D-muramoyl-L-alanyl-gamma-D-glutamyl-L-lysyl-D-alanyl-D-alanine + phosphate <-> ATP + D-alanyl-D-alanine + UDP-N-acetylmuramoyl-L-alanyl-D-gamma-glutamyl-L-lysine(3-) | intracellular | 6.3.2.10 | FSW5_7681 | -
D-alanine:D-alanine ligase (ADP-forming) | H(+) + D-alanyl-D-alanine + ADP + phosphate <-> 2 D-alanine zwitterion + ATP | intracellular | 6.3.2.4 | MetaCyc_GJU4_811_MONOMER | -
UDP-N-acetylmuramoyl-L-alanyl-D-glutamate:(L)-meso-2,6-diaminoheptanedioate gamma-ligase (ADP-forming) | H(+) + UDP-N-acetylmuramoyl-L-alanyl-D-gamma-glutamyl-meso-2,6-diaminoheptanedioate(4-) + ADP + phosphate <-> ATP + meso-2,6-diaminopimelic acid dizwitterion + UDP-N-acetylmuramoyl-L-alanyl-D-glutamate(4-) | intracellular | 6.3.2.13 | FSW5_2711 or MetaCyc_GJU4_283_MONOMER | -
UDP-N-acetylmuramoyl-L-alanine:D-glutamate ligase(ADP-forming) | H(+) + ADP + phosphate + UDP-N-acetylmuramoyl-L-alanyl-D-glutamate(4-) <-> UDP-N-acetylmuramoyl-L-alaninate(3-) + ATP + D-glutamate | intracellular | 6.3.2.9 | FSW5_7701 or MetaCyc_GJU4_807_MONOMER | -
UDP-N-acetylmuramate:L-alanine ligase (ADP-forming) | H(+) + UDP-N-acetylmuramoyl-L-alaninate(3-) + ADP + phosphate <-> ATP + L-alanine zwitterion + UDP-N-acetyl-alpha-D-muramate | intracellular | 6.3.2.8 | MetaCyc_GJU4_811_MONOMER | -
UDP-N-acetylmuramate:NADP+ oxidoreductase | H(+) + NADH(2-) + UDP-N-acetyl-3-O-(1-carboxylatovinyl)-alpha-D-glucosamine <-> UDP-N-acetyl-alpha-D-muramate + NAD(+) | intracellular | 1.1.1.158 | FSW5_8461 | -
UDP-N-acetylmuramate:NADP+ oxidoreductase | H(+) + UDP-N-acetyl-3-O-(1-carboxylatovinyl)-alpha-D-glucosamine + NADPH <-> NADP(+) + UDP-N-acetyl-alpha-D-muramate | intracellular | 1.1.1.158 | FSW5_8461 or MetaCyc_GJU4_885_MONOMER | -
UDP-N-acetyl-D-glucosamine:N-acetyl-alpha-D-muramyl(oyl-L-Ala-gamma-D-Glu-L-Lys-D-Ala-D-Ala)-diphosphoundecaprenol 4-beta-N-acetylglucosaminlytransferase | H(+) + undecaprenyldiphosphonato-N-acetyl-(N-acetylglucosaminyl)muramoyl-L-alanyl-gamma-D-glutamyl-L-lysyl-D-alanyl-D-alanine + UDP <-> undecaprenyldiphosphonato-N-acetylmuramoyl-L-alanyl-D-gamma-glutamyl-L-lysyl-D-alanyl-D-alanine + UDP-N-acetyl-alpha-D-glucosamine(2-) | intracellular | 2.4.1.227 | FSW5_7731 or MetaCyc_GJU4_810_MONOMER | -
UDPMurAc(oyl-L-Ala-D-gamma-Glu-L-Lys-D-Ala-D-Ala):undecaprenyl-phosphate phospho-N-acetylmuramoyl-pentapeptide-transferase | undecaprenyldiphosphonato-N-acetylmuramoyl-L-alanyl-D-gamma-glutamyl-L-lysyl-D-alanyl-D-alanine + UMP(2-) <-> UDP-N-acetyl-alpha-D-muramoyl-L-alanyl-gamma-D-glutamyl-L-lysyl-D-alanyl-D-alanine + ditrans,octacis-undecaprenyl phosphate | intracellular | 2.7.8.13 | FSW5_7691 | -
UDP-N-acetylmuramoyl-L-alanyl-gamma-D-glutamyl-meso-2,6-diaminopimeloyl-D-alanyl-D-alanine:undecaprenyl-phosphate phospho-N-acetylmuramoyl-pentapeptide-transferase | UDP-N-acetylmuramoyl-L-alanyl-D-glutamyl-6-carboxy-L-lysyl-D-alanyl-D-alanine + ditrans,octacis-undecaprenyl phosphate <-> N-acetylmuramoyl-L-alanyl-D-glutamyl-meso-2,6-diaminopimelyl-D-alanyl-D-alanine-diphosphoundecaprenol + UMP(2-) | intracellular | 2.7.8.13 | FSW5_7691 or MetaCyc_GJU4_806_MONOMER | -
UDP-N-acetyl-D-glucosamine:undecaprenyl-diphospho-N-acetylmuramoyl-L-alanyl-gamma-D-glutamyl-meso-2,6-diaminopimeloyl-D-alanyl-D-alanine 4-beta-N-acetylglucosaminlytransferase | H(+) + N-acetylmuramoyl-L-alanyl-D-glutamyl-meso-2,6-diaminopimelyl-D-alanyl-D-alanine-diphosphoundecaprenyl-N-acetylglucosamine + UDP <-> N-acetylmuramoyl-L-alanyl-D-glutamyl-meso-2,6-diaminopimelyl-D-alanyl-D-alanine-diphosphoundecaprenol + UDP-N-acetyl-alpha-D-glucosamine(2-) | intracellular | 2.4.1.227 | FSW5_7731 or MetaCyc_GJU4_810_MONOMER | -
Phosphoenolpyruvate:UDP-N-acetyl-D-glucosamine 1-carboxyvinyl-transferase | UDP-N-acetyl-alpha-D-glucosamine(2-) + phosphoenolpyruvate <-> UDP-N-acetyl-3-O-(1-carboxylatovinyl)-alpha-D-glucosamine + phosphate | intracellular | 2.5.1.7 | FSW5_4641 or MetaCyc_GJU4_482_MONOMER | -

Genes: FSW5_7681, MetaCyc_GJU4_805_MONOMER, FSW5_2711, MetaCyc_GJU4_283_MONOMER, FSW5_4641, MetaCyc_GJU4_482_MONOMER, FSW5_8461, MetaCyc_GJU4_885_MONOMER, FSW5_7731, MetaCyc_GJU4_810_MONOMER, FSW5_7691, FSW5_7701, MetaCyc_GJU4_807_MONOMER, MetaCyc_GJU4_806_MONOMER, MetaCyc_GJU4_811_MONOMER

Subsystem: Peptidoglycan biosynthesis